Glyoxylate and dicarboxylate metabolism in Mycoplasma gallisepticum NC95_13295-2-2P
Subsystem of Path2Models BMID000000142431, a genome-scale metabolic model of Mycoplasma gallisepticum NC95_13295-2-2P. It holds 2 reactions and 1 gene.
The model assigns no subsystems; reactions are grouped by the KEGG pathway of their KEGG reaction, so a group may be only a fragment of its pathway. Arrows are two-way because the pipeline did not curate directions.

reaction | equation | compartment | EC | gene rule | PMID
MNXR2619_i: 5,10-Methylenetetrahydrofolate:glycine hydroxymethyltransferase | (6R)-5,10-methylenetetrahydrofolate + H2O + glycine <-> L-serine + (6S)-5,6,7,8-tetrahydrofolate | intracellular | 2.1.2.1 | HFMG95NCA_2218 | -
MNXR5465_i: L-Serine:glyoxylate aminotransferase | L-serine + glyoxylate <-> glycine + 3-hydroxypyruvate | intracellular | 2.6.1.45 | HFMG95NCA_2218 | -